Valine, leucine, and isoleucine metabolism in Blautia torques ERR1022291
Subsystem of AGORA2 Blautia torques ERR1022291, a genome-scale metabolic model of Blautia torques ERR1022291, version 2.01. It holds 21 reactions and 18 genes.

1. (R)-2,3-Dihydroxy-3-methylpentanoate:NADP+ oxidoreductase, EC 1.1.1.86
   (R)-2,3-Dihydroxy-3-methylpentanoate + Nicotinamide adenine dinucleotide phosphate ⇌ (R)-3-Hydroxy-3-methyl-2-oxopentanoate + proton + Nicotinamide adenine dinucleotide phosphate - reduced  (cytosol)
   Genes: ERR1022291.contigs.RAST.CDS.910

2. (S)-2-Aceto-2-hydroxybutanoate isomerase, EC 1.1.1.86, 5.4.99.3
   (S)-2-Aceto-2-hydroxybutanoate ⇌ (R)-3-Hydroxy-3-methyl-2-oxopentanoate  (cytosol)
   Genes: ERR1022291.contigs.RAST.CDS.910

3. dihydroxy-acid dehydratase (2,3-dihydroxy-3-methylbutanoate), EC 4.2.1.9
   (R)-2,3-Dihydroxy-3-methylbutanoate → 3-methyl-2-oxobutanoate + Water  (cytosol)
   Genes: ERR1022291.contigs.RAST.CDS.2275

4. 3-methyl-2-oxobutanoate synthase, EC 2.3.3.13, 4.1.3.12
   3-Carboxy-3-hydroxy-4-methylpentanoate + Coenzyme A + proton ⇌ 3-methyl-2-oxobutanoate + Acetyl-CoA + Water  (cytosol)
   Genes: ERR1022291.contigs.RAST.CDS.2751 or ERR1022291.contigs.RAST.CDS.3083 or ERR1022291.contigs.RAST.CDS.653

5. Valine Transaminase, EC 2.6.1.42, 2.6.1.6
   2-Oxoglutarate + L-valine ⇌ 3-methyl-2-oxobutanoate + L-glutamate  (cytosol)
   Genes: ERR1022291.contigs.RAST.CDS.473

6. Isoleucine Transaminase, EC 2.6.1.42
   2-Oxoglutarate + L-isoleucine ⇌ 3-methyl-2-oxopentanoate + L-glutamate  (cytosol)
   Genes: ERR1022291.contigs.RAST.CDS.473

7. 2-oxoisovalerate dehydrogenase (acylating; 3-methyl-2-oxopentanoate), EC 1.2.1.25
   3-methyl-2-oxopentanoate + Coenzyme A + Nicotinamide adenine dinucleotide → 2-methylbutanoyl-CoA(4-) + Carbon dioxide + Nicotinamide adenine dinucleotide - reduced  (cytosol)

8. Leucine Transaminase, EC 2.6.1.42, 2.6.1.6, 2.6.1.67
   2-Oxoglutarate + L-leucine ⇌ 4-methyl-2-oxopentanoate + L-glutamate  (cytosol)
   Genes: ERR1022291.contigs.RAST.CDS.473

9. 2-oxoisovalerate dehydrogenase (acylating; 4-methyl-2-oxopentaoate), EC 1.2.1.25
   4-methyl-2-oxopentanoate + Coenzyme A + Nicotinamide adenine dinucleotide ⇌ Carbon dioxide + Isovaleryl-CoA + Nicotinamide adenine dinucleotide - reduced  (cytosol)

10. Dihydroxy-acid dehydratase (2,3-dihydroxy-3-methylpentanoate), EC 4.2.1.9
   (R)-2,3-Dihydroxy-3-methylpentanoate → 3-methyl-2-oxopentanoate + Water  (cytosol)
   Genes: ERR1022291.contigs.RAST.CDS.2275

11. 3-isopropylmalate dehydrogenase (EC 1.1.1.85)
   3-Carboxy-2-hydroxy-4-methylpentanoate + Nicotinamide adenine dinucleotide ⇌ 3-Carboxy-4-methyl-2-oxopentanoate + proton + Nicotinamide adenine dinucleotide - reduced  (cytosol)
   Genes: ERR1022291.contigs.RAST.CDS.2276

12. 3-isopropylmalate dehydratase, EC 4.2.1.33
   3-Carboxy-2-hydroxy-4-methylpentanoate ⇌ 2-Isopropylmaleate + Water  (cytosol)
   Genes: (ERR1022291.contigs.RAST.CDS.756 or ERR1022291.contigs.RAST.CDS.758) or (ERR1022291.contigs.RAST.CDS.759 or ERR1022291.contigs.RAST.CDS.757) or ((ERR1022291.contigs.RAST.CDS.758 or ERR1022291.contigs.RAST.CDS.756) and (ERR1022291.contigs.RAST.CDS.759 or ERR1022291.contigs.RAST.CDS.757))

13. 2-isopropylmalate hydratase, EC 4.2.1.33
   2-Isopropylmaleate + Water ⇌ 3-Carboxy-3-hydroxy-4-methylpentanoate  (cytosol)
   Genes: (ERR1022291.contigs.RAST.CDS.758 or ERR1022291.contigs.RAST.CDS.756) or (ERR1022291.contigs.RAST.CDS.757 or ERR1022291.contigs.RAST.CDS.759) or ((ERR1022291.contigs.RAST.CDS.757 or ERR1022291.contigs.RAST.CDS.759) and (ERR1022291.contigs.RAST.CDS.758 or ERR1022291.contigs.RAST.CDS.756))

14. ketol-acid reductoisomerase (2,3-dihydroxy-3-methylbutanoate), EC 1.1.1.86
   (R)-2,3-Dihydroxy-3-methylbutanoate + Nicotinamide adenine dinucleotide phosphate ⇌ (S)-2-Acetolactate + proton + Nicotinamide adenine dinucleotide phosphate - reduced  (cytosol)
   Genes: ERR1022291.contigs.RAST.CDS.910

15. 2-Acetolactate pyruvate-lyase (carboxylating), EC 2.2.1.6
   (S)-2-Acetolactate + Thiamine diphosphate ⇌ Hydroxy ethyl Thiamin diphosphate + Pyruvate  (cytosol)
   Genes: (ERR1022291.contigs.RAST.CDS.2004 or ERR1022291.contigs.RAST.CDS.1124 or ERR1022291.contigs.RAST.CDS.2274) and (ERR1022291.contigs.RAST.CDS.1123 or ERR1022291.contigs.RAST.CDS.911)

16. (S)-2-Aceto-2-hydroxybutanoate pyruvate-lyase (carboxylating), EC 2.2.1.6
   2-Oxobutanoate + Hydroxy ethyl Thiamin diphosphate ⇌ (S)-2-Aceto-2-hydroxybutanoate + Thiamine diphosphate  (cytosol)
   Genes: (ERR1022291.contigs.RAST.CDS.1123 or ERR1022291.contigs.RAST.CDS.911) and (ERR1022291.contigs.RAST.CDS.2274 or ERR1022291.contigs.RAST.CDS.2004 or ERR1022291.contigs.RAST.CDS.1124)

17. pyruvatethiamin diphosphate acetaldehydetransferase, EC 2.2.1.6
   proton + Pyruvate + Thiamine diphosphate → Carbon dioxide + Hydroxy ethyl Thiamin diphosphate  (cytosol)
   Genes: (ERR1022291.contigs.RAST.CDS.2274 or ERR1022291.contigs.RAST.CDS.1124 or ERR1022291.contigs.RAST.CDS.2004) and (ERR1022291.contigs.RAST.CDS.1123 or ERR1022291.contigs.RAST.CDS.911)

18. (S)-2-Acetolactate isomerase, EC 5.4.99.3, 1.1.1.86
   (S)-2-Acetolactate ⇌ 2-Oxo-3-hydroxyisovalerate  (cytosol)
   Genes: ERR1022291.contigs.RAST.CDS.910

19. ketol-acid reductoisomerase (2,3-dihydroxy-3-methylbutanoate), EC 1.1.1.86
   (R)-2,3-Dihydroxy-3-methylbutanoate + Nicotinamide adenine dinucleotide phosphate ⇌ 2-Oxo-3-hydroxyisovalerate + proton + Nicotinamide adenine dinucleotide phosphate - reduced  (cytosol)
   Genes: ERR1022291.contigs.RAST.CDS.910

20. 2-Methylacetyl-CoA thiolase, EC 2.3.1.16
   2-methylacetoacetyl-CoA(4-) + Coenzyme A → Acetyl-CoA + Propanoyl-CoA  (cytosol)
   Genes: ERR1022291.contigs.RAST.CDS.1994

21. methylmalonate-semialdehyde dehydrogenase (propanol), EC 1.2.1.27
   Coenzyme A + Nicotinamide adenine dinucleotide + Propanal → proton + Nicotinamide adenine dinucleotide - reduced + Propanoyl-CoA  (cytosol)
   Genes: ERR1022291.contigs.RAST.CDS.1986